Pseudomonas_E_sp__S36_bc31__testmultiplegenomes_RAST_fbamodel_SEED_model (TheMEMOLab/SalmonMicrobialGenomeAtlas_SMGA): Glycolysis / Gluconeogenesis
Organism: an organism or community that the file does not name
18 reactions and 38 genes.
The model file names no subsystems; reactions are grouped by the subsystem or pathway that their identifiers have in BiGG, VMH, KEGG or MetaCyc, so a group may be only a fragment of its pathway.

1. ATP oxaloacetate carboxy lyase transphosphorylatingphosphoenolpyruvate forming, EC 4.1.1.49
   ATP + Oxaloacetate → ADP + CO2 + Phosphoenolpyruvate  (cytosol_0)
   Genes: Pseudomonas_E_sp._S36_bc31__testmultiplegenomes.RAST.CDS.3872

2. ATP pyruvate 2 O phosphotransferase, EC 2.7.1.40
   ADP + Phosphoenolpyruvate + H+ → ATP + Pyruvate  (cytosol_0)
   Genes: Pseudomonas_E_sp._S36_bc31__testmultiplegenomes.RAST.CDS.5587 or Pseudomonas_E_sp._S36_bc31__testmultiplegenomes.RAST.CDS.2450

3. pyruvate thiamin diphosphate acetaldehydetransferase decarboxylating, EC 1.2.4.1, 2.2.1.6, 4.1.1.1
   Pyruvate + TPP + H+ → CO2 + 2-Hydroxyethyl-ThPP  (cytosol_0)
   Genes: ((Pseudomonas_E_sp._S36_bc31__testmultiplegenomes.RAST.CDS.5187 or Pseudomonas_E_sp._S36_bc31__testmultiplegenomes.RAST.CDS.5186) and Pseudomonas_E_sp._S36_bc31__testmultiplegenomes.RAST.CDS.5188) or Pseudomonas_E_sp._S36_bc31__testmultiplegenomes.RAST.CDS.3655

4. 2-(alpha-Hydroxyethyl)thiamine diphosphate:lipoamide, EC 1.2.4.1
   Lipoamide + 2-Hydroxyethyl-ThPP → TPP + S-Acetyldihydrolipoamide  (cytosol_0)
   Genes: Pseudomonas_E_sp._S36_bc31__testmultiplegenomes.RAST.CDS.3655

5. acetyl-CoA:enzyme N6-(dihydrolipoyl)lysine S-acetyltransferase, EC 2.3.1.12
   CoA + S-Acetyldihydrolipoamide → Acetyl-CoA + Dihydrolipoamide  (cytosol_0)
   Genes: Pseudomonas_E_sp._S36_bc31__testmultiplegenomes.RAST.CDS.3656

6. 2 phospho D glycerate hydro lyase phosphoenolpyruvate forming, EC 4.2.1.11
   2-Phospho-D-glycerate ⇌ H2O + Phosphoenolpyruvate  (cytosol_0)
   Genes: Pseudomonas_E_sp._S36_bc31__testmultiplegenomes.RAST.CDS.1125 or Pseudomonas_E_sp._S36_bc31__testmultiplegenomes.RAST.CDS.5814 or Pseudomonas_E_sp._S36_bc31__testmultiplegenomes.RAST.CDS.2949

7. beta-D-Glucose 6-phosphate ketol-isomerase, EC 5.3.1.9
   beta-D-Glucose 6-phosphate ⇌ D-fructose-6-phosphate  (cytosol_0)
   Genes: Pseudomonas_E_sp._S36_bc31__testmultiplegenomes.RAST.CDS.5160

8. 2-Phospho-D-glycerate 2,3-phosphomutase, EC 5.4.2.1, 5.4.2.11, 5.4.2.12
   2-Phospho-D-glycerate ⇌ 3-Phosphoglycerate  (cytosol_0)
   Genes: Pseudomonas_E_sp._S36_bc31__testmultiplegenomes.RAST.CDS.3809

9. ATP:3-phospho-D-glycerate 1-phosphotransferase, EC 2.7.2.3
   ATP + 3-Phosphoglycerate ⇌ ADP + 1,3-Bisphospho-D-glycerate  (cytosol_0)
   Genes: Pseudomonas_E_sp._S36_bc31__testmultiplegenomes.RAST.CDS.4674

10. D-Glyceraldehyde-3-phosphate:NAD+ oxidoreductase(phosphorylating), EC 1.2.1.12, 1.2.1.59
   NAD + Phosphate + Glyceraldehyde3-phosphate ⇌ NADH + H+ + 1,3-Bisphospho-D-glycerate  (cytosol_0)
   Genes: Pseudomonas_E_sp._S36_bc31__testmultiplegenomes.RAST.CDS.5673

11. D-Glyceraldehyde-3-phosphate:NADP+ oxidoreductase(phosphorylating), EC 1.2.1.13, 1.2.1.59
   NADPH + H+ + 1,3-Bisphospho-D-glycerate → NADP + Phosphate + Glyceraldehyde3-phosphate  (cytosol_0)
   Genes: Pseudomonas_E_sp._S36_bc31__testmultiplegenomes.RAST.CDS.78

12. D glyceraldehyde 3 phosphate aldose ketose isomerase, EC 5.3.1.1
   Glyceraldehyde3-phosphate ⇌ Glycerone-phosphate  (cytosol_0)
   Genes: Pseudomonas_E_sp._S36_bc31__testmultiplegenomes.RAST.CDS.615 or Pseudomonas_E_sp._S36_bc31__testmultiplegenomes.RAST.CDS.3321

13. Ethanol:NAD+ oxidoreductase, EC 1.1.1.1, 1.1.1.71
   NAD + Ethanol ⇌ NADH + H+ + Acetaldehyde  (cytosol_0)
   Genes: Pseudomonas_E_sp._S36_bc31__testmultiplegenomes.RAST.CDS.4840 or Pseudomonas_E_sp._S36_bc31__testmultiplegenomes.RAST.CDS.724 or Pseudomonas_E_sp._S36_bc31__testmultiplegenomes.RAST.CDS.1652 or Pseudomonas_E_sp._S36_bc31__testmultiplegenomes.RAST.CDS.6061 or Pseudomonas_E_sp._S36_bc31__testmultiplegenomes.RAST.CDS.2756 or Pseudomonas_E_sp._S36_bc31__testmultiplegenomes.RAST.CDS.1508

14. Acetaldehyde:NAD+ oxidoreductase, EC 1.2.1.3, 1.2.1.5
   H2O + NAD + Acetaldehyde → NADH + Acetate + 2 H+  (cytosol_0)
   Genes: Pseudomonas_E_sp._S36_bc31__testmultiplegenomes.RAST.CDS.2373 or Pseudomonas_E_sp._S36_bc31__testmultiplegenomes.RAST.CDS.4603 or Pseudomonas_E_sp._S36_bc31__testmultiplegenomes.RAST.CDS.4410 or Pseudomonas_E_sp._S36_bc31__testmultiplegenomes.RAST.CDS.1631 or Pseudomonas_E_sp._S36_bc31__testmultiplegenomes.RAST.CDS.4976 or Pseudomonas_E_sp._S36_bc31__testmultiplegenomes.RAST.CDS.2082 or Pseudomonas_E_sp._S36_bc31__testmultiplegenomes.RAST.CDS.5036

15. Acetate:CoA ligase (AMP-forming), EC 6.2.1.1
   ATP + CoA + Acetate → PPi + AMP + Acetyl-CoA + H+  (cytosol_0)
   Genes: Pseudomonas_E_sp._S36_bc31__testmultiplegenomes.RAST.CDS.1175 or (Pseudomonas_E_sp._S36_bc31__testmultiplegenomes.RAST.CDS.5762 or Pseudomonas_E_sp._S36_bc31__testmultiplegenomes.RAST.CDS.5159)

16. Acetaldehyde:NADP+ oxidoreductase, EC 1.2.1.3, 1.2.1.4, 1.2.1.5
   H2O + NADP + Acetaldehyde → NADPH + Acetate + 2 H+  (cytosol_0)
   Genes: Pseudomonas_E_sp._S36_bc31__testmultiplegenomes.RAST.CDS.3552

17. alpha-D-Glucose 1-phosphate 1,6-phosphomutase, EC 5.4.2.2, 5.4.2.5
   Glucose-1-phosphate ⇌ D-glucose-6-phosphate  (cytosol_0)
   Genes: Pseudomonas_E_sp._S36_bc31__testmultiplegenomes.RAST.CDS.4399 or Pseudomonas_E_sp._S36_bc31__testmultiplegenomes.RAST.CDS.982

18. D glucose 1 epimerase, EC 5.1.3.3
   D-Glucose ⇌ beta-D-Glucose  (cytosol_0)
   Genes: Pseudomonas_E_sp._S36_bc31__testmultiplegenomes.RAST.CDS.293